Lactobacillus pentosus MP-10 (Tjmoutinho/Lactobacillus): Anthocyanin biosynthesis
Organism: Lactiplantibacillus pentosus
6 reactions and 1 gene.
The model file names no subsystems; reactions are grouped by the subsystem or pathway that their identifiers have in BiGG, VMH, KEGG or MetaCyc, so a group may be only a fragment of its pathway.

reaction | equation | compartment | EC | gene rule | PMID
rxn07670_c: hydroxycinnamoyl-CoA:anthocyanidin 3,5-diglucoside 5-O-glucoside-6'''-O-hydroxycinnamoyltransferase | 4-Coumaroyl-CoA + Pelargonin <-> CoA + Pelargonidin 3-O-beta-D-glucoside 5-O-(6-coumaroyl-beta-D-glucoside) | cytosol | 2.3.1.153 | 1028490_._4_._peg_._681 | -
rxn07721_c: hydroxycinnamoyl-CoA:anthocyanidin 3,5-diglucoside 5-O-glucoside-6'''-O-hydroxycinnamoyltransferase | Caffeoyl-CoA + Cyanin <-> CoA + Cyanidin 3-glucoside 5-caffeoylglucoside | cytosol | 2.3.1.153 | 1028490_._4_._peg_._681 | -
rxn07734_c: hydroxycinnamoyl-CoA:anthocyanidin 3,5-diglucoside 5-O-glucoside-6'''-O-hydroxycinnamoyltransferase | Caffeoyl-CoA + Delphin <-> CoA + Delphinidin 3-glucoside 5-caffoyl-glucoside | cytosol | 2.3.1.153 | 1028490_._4_._peg_._681 | -
rxn07673_c: hydroxycinnamoyl-CoA:anthocyanidin 3,5-diglucoside 5-O-glucoside-6'''-O-hydroxycinnamoyltransferase | 4-Coumaroyl-CoA + Delphin <-> CoA + Delphinidin 3-O-beta-D-glucoside 5-O-(6-coumaroyl-beta-D-glucoside) | cytosol | 2.3.1.153 | 1028490_._4_._peg_._681 | -
rxn07720_c: hydroxycinnamoyl-CoA:anthocyanidin 3,5-diglucoside 5-O-glucoside-6'''-O-hydroxycinnamoyltransferase | Caffeoyl-CoA + Pelargonin <-> CoA + Pelargonidin 3-glucoside 5-caffeoylglucoside | cytosol | 2.3.1.153 | 1028490_._4_._peg_._681 | -
rxn07672_c: hydroxycinnamoyl-CoA:anthocyanidin 3,5-diglucoside 5-O-glucoside-6'''-O-hydroxycinnamoyltransferase | 4-Coumaroyl-CoA + Cyanin <-> CoA + Cyanidin 3-O-beta-D-glucoside 5-O-(6-coumaroyl-beta-D-glucoside) | cytosol | 2.3.1.153 | 1028490_._4_._peg_._681 | -